One subsystem of Path2Models BMID000000142575, a genome-scale metabolic model of Streptomyces hygroscopicus subsp. jinggangensis TL01: 1 reaction and 4 genes.
The model assigns no subsystems; reactions are grouped by the KEGG pathway of their KEGG reaction, so a group may be only a fragment of its pathway. Arrows are two-way because the pipeline did not curate directions.

1. FMNH2:NAD+ oxidoreductase, EC 1.5.1.-, 1.5.1.29, 1.5.1.39, 1.5.1.41, 1.5.1.42
   2 H(+) + NADH(2-) + flavin mononucleotide ⇌ FMNH2 + NAD(+)  (intracellular)
   Genes: SHJGH_0572 or SHJGH_0744 or SHJGH_1945 or SHJGH_5396

Subsystem: Biosynthesis of type II polyketide products